UDP-N-acetylmuramoyl-pentapeptide biosynthesis II (lysine-containing) in an organism or community that the file does not name
Subsystem of Bl_obeum_A2162 (cumbof/muODE), a genome-scale metabolic model of an organism or community that the file does not name. It holds 10 reactions and 7 genes.

1. glutamate racemase (rxn00193_c0), EC 5.1.1.3
   L-Glutamate <-> D-Glutamate  (cytosol)
   Genes: NZ_DS483517_1_463

2. UDP-N-acetylmuramoyl-L-alanine:D-glutamate ligase(ADP-forming) (rxn02008_c0), EC 6.3.2.9
   ATP + D-Glutamate + UDP-N-acetylmuramoyl-L-alanine -> H+ + ADP + Phosphate + UDP-N-acetylmuramoyl-L-alanyl-D-glutamate  (cytosol)
   Genes: NZ_DS483516_1_43

3. Phosphoenolpyruvate:UDP-N-acetyl-D-glucosamine 1-carboxyvinyl-transferase (rxn00461_c0), EC 2.5.1.7
   Phosphoenolpyruvate + UDP-N-acetylglucosamine -> Phosphate + UDP-N-acetylglucosamine enolpyruvate  (cytosol)
   Genes: NZ_DS483518_1_235

4. UDP-N-acetylmuramate:NADP+ oxidoreductase (rxn02284_c0), EC 1.3.1.98
   H+ + NADH + UDP-N-acetylglucosamine enolpyruvate -> NAD + UDP-MurNAc  (cytosol)
   Genes: NZ_DS483518_1_694

5. UDP-N-acetylmuramate:L-alanine ligase (ADP-forming) (rxn02286_c0), EC 6.3.2.8
   ATP + L-Alanine + UDP-MurNAc -> H+ + ADP + Phosphate + UDP-N-acetylmuramoyl-L-alanine  (cytosol)
   Genes: NZ_DS483518_1_588

6. UDP-N-acetylmuramate:NADP+ oxidoreductase (rxn02285_c0), EC 1.3.1.98
   H+ + NADPH + UDP-N-acetylglucosamine enolpyruvate -> NADP + UDP-MurNAc  (cytosol)
   Genes: NZ_DS483518_1_694

7. D-AlanineD-Alanine ligase (ADP-forming) (rxn00851_c0), EC 6.3.2.4
   ATP + 2 D-Alanine -> H+ + ADP + Phosphate + Ala-Ala  (cytosol)
   Genes: NZ_DS483517_1_456

8. UDP-N-acetylmuramoyl-L-alanyl-D-glutamyl-L-lysine:alanyl-D-alanine ligase (ADP-forming) (rxn03140_c0), EC 6.3.2.10
   ATP + Ala-Ala + UDP-N-acetylmuramoyl-L-alanyl-D-glutamyl-L-lysine -> H+ + ADP + Phosphate + UDP-N-acetylmuramoyl-L-alanyl-D-glutamyl-L-lysyl-D-alanyl-D-alanine  (cytosol)
   Genes: NZ_DS483517_1_457

9. UDP-N-acetylmuramoyl-L-alanyl-D-glutamyl-L-lysine:alanyl-D-alanine (rxn03141_c0), EC 6.3.2.10
   ATP + Ala-Ala + UDP-N-acetylmuramoyl-L-alanyl-gamma-D-glutamyl-L-lysine -> H+ + ADP + Phosphate + UDPMurAc(oyl-L-Ala-D-gamma-Glu-L-Lys-D-Ala-D-Ala)  (cytosol)
   Genes: NZ_DS483517_1_457

10. UDP-N-acetylmuramoyl-L-alanyl-D-glutamyl-meso-2,6-diaminoheptanedioate:D-alanyl-D-alanine ligase(ADP-forming) (rxn03164_c0), EC 6.3.2.10
   ATP + Ala-Ala + UDP-N-acetylmuramoyl-L-alanyl-D-gamma-glutamyl-meso-2-6-diaminopimelate -> H+ + ADP + Phosphate + UDP-N-acetylmuramoyl-L-alanyl-D-glutamyl-6-carboxy-L-lysyl-D-alanyl- D-alanine  (cytosol)
   Genes: NZ_DS483517_1_457

Genes: NZ_DS483517_1_463, NZ_DS483518_1_235, NZ_DS483517_1_456, NZ_DS483516_1_43, NZ_DS483518_1_694, NZ_DS483518_1_588, NZ_DS483517_1_457